One subsystem of AGORA2 Streptococcus agalactiae A909, a genome-scale metabolic model of Streptococcus agalactiae A909, version 2.01: 11 reactions and 2 genes.

1. ATP phosphoribosyltransferase, EC 2.4.2.17
   ATP + 5-Phospho-alpha-D-ribose 1-diphosphate → Diphosphate + 1-(5-Phosphoribosyl)-ATP  (cytosol)
   MetaNetX MNXR68424

2. phosphoribosyl-ATP pyrophosphatase, EC 3.6.1.31
   H2O + 1-(5-Phosphoribosyl)-ATP → H+ + Diphosphate + 1-(5-Phosphoribosyl)-AMP  (cytosol)
   MetaNetX MNXR4426

3. phosphoribosyl-AMP cyclohydrolase, EC 3.5.4.19
   H2O + 1-(5-Phosphoribosyl)-AMP → 1-(5-Phosphoribosyl)-5-[(5-phosphoribosylamino)methylideneamino]imidazole-4-carboxamide  (cytosol)
   MetaNetX MNXR4424

4. 1-(5-phosphoribosyl)-5-[(5-phosphoribosylamino)methylideneamino)imidazole-4-carboxamide isomerase, EC 5.3.1.16
   1-(5-Phosphoribosyl)-5-[(5-phosphoribosylamino)methylideneamino]imidazole-4-carboxamide ⇌ 5-[(5-phospho-1-deoxyribulos-1-ylamino)methylideneamino]-1-(5-phosphoribosyl)imidazole-4-carboxamide  (cytosol)
   MetaNetX MNXR4439

5. Imidazole-glycerol-3-phosphate synthase, EC 2.4.2.-
   L-glutamine + 5-[(5-phospho-1-deoxyribulos-1-ylamino)methylideneamino]-1-(5-phosphoribosyl)imidazole-4-carboxamide → 5-Amino-1-(5-Phospho-D-ribosyl)imidazole-4-carboxamide + D-erythro-1-(Imidazol-4-yl)glycerol 3-phosphate + L-glutamate + H+  (cytosol)
   MetaNetX MNXR31741

6. imidazoleglycerol-phosphate dehydratase, EC 4.2.1.19
   D-erythro-1-(Imidazol-4-yl)glycerol 3-phosphate → H2O + 3-(Imidazol-4-yl)-2-oxopropyl phosphate  (cytosol)
   MetaNetX MNXR3090

7. Histidinol-phosphate aminotransferase (EC 2.6.1.9)
   2-Oxoglutarate + L-Histidinol phosphate ⇌ L-glutamate + 3-(Imidazol-4-yl)-2-oxopropyl phosphate  (cytosol)
   MetaNetX MNXR31722

8. formimidoylglutamase, EC 3.5.3.8
   N-Formimidoyl-L-glutamate + H2O + H+ → Formamide + L-glutamate  (cytosol)
   Genes: g.352.peg.1157
   MetaNetX MNXR33152

9. histidinol-phosphatase, EC 3.1.3.15
   H2O + L-Histidinol phosphate → L-Histidinol + phosphate  (cytosol)
   MetaNetX MNXR2969

10. histidinol dehydrogenase, EC 1.1.1.23
   H2O + L-Histidinol + 2 NAD+ → 3 H+ + L-histidine + 2 NADH  (cytosol)
   MetaNetX MNXR2968

11. Histidine Decarboxylase, EC 4.1.1.22, 4.1.1.28
   H+ + L-histidine → CO2 + Histamine  (cytosol)
   Genes: g.352.peg.1754
   Rhea 20843; KEGG R01167; MetaNetX MNXR100581

Genes: g.352.peg.1157, g.352.peg.1754

Subsystem: Histidine metabolism